Biosynthesis of steroids in Acinetobacter baumannii strain 470.3358
Subsystem of iCN718 strain model 470.3358, a genome-scale metabolic model of Acinetobacter baumannii strain 470.3358. It holds 10 reactions and 7 genes.

1. 1-deoxy-D-xylulose 5-phosphate synthase (DXPS), EC 2.2.1.7
   Glyceraldehyde 3-phosphate + H+ + Pyruvate => CO2 + 1-deoxy-D-xylulose 5-phosphate  (cytosol)
   Genes: ABAYE0381

2. 1-deoxy-D-xylulose reductoisomerase (DXPRIi), EC 1.1.1.267
   1-deoxy-D-xylulose 5-phosphate + H+ + NADPH => 2-C-methyl-D-erythritol 4-phosphate + NADP+  (cytosol)
   Genes: ABAYE1581

3. 2-C-methyl-D-erythritol 4-phosphate cytidylyltransferase (MEPCT), EC 2.7.7.60
   2-C-methyl-D-erythritol 4-phosphate + CTP C9H12N3O14P3 + H+ => 4-(cytidine 5'-diphospho)-2-C-methyl-D-erythritol + Diphosphate  (cytosol)
   Genes: ABAYE1672

4. 2-C-methyl-D-erythritol 2,4-cyclodiphosphate synthase (MECDPS), EC 4.6.1.12
   2-phospho-4-(cytidine 5'-diphospho)-2-C-methyl-D-erythritol => 2-C-methyl-D-erythritol 2,4-cyclodiphosphate + CMP C9H12N3O8P  (cytosol)
   Genes: ABAYE1569

5. 2C-methyl-D-erythritol 2,4 cyclodiphosphate dehydratase (MECDPDH2)
   2-C-methyl-D-erythritol 2,4-cyclodiphosphate + NADH => 1-hydroxy-2-methyl-2-(E)-butenyl 4-diphosphate + H2O + NAD+  (cytosol)
   Genes: ABAYE3263

6. 1-hydroxy-2-methyl-2-(E)-butenyl 4-diphosphate reductase (ipdp) (IPDPS), EC 1.17.1.2
   1-hydroxy-2-methyl-2-(E)-butenyl 4-diphosphate + H+ + NADH => H2O + Isopentenyl diphosphate + NAD+  (cytosol)
   Genes: ABAYE0313

7. Dimethylallyltranstransferase (DMATT), EC 2.5.1.1
   Dimethylallyl diphosphate + Isopentenyl diphosphate => Geranyl diphosphate + Diphosphate  (cytosol)
   Genes: ABAYE0722

8. Geranyltranstransferase (GRTT), EC 2.5.1.10
   Geranyl diphosphate + Isopentenyl diphosphate => Farnesyl diphosphate + Diphosphate  (cytosol)
   Genes: ABAYE0722

9. Geranylgeranyltranstransferase (GGTT), EC 2.5.1.81
   Geranylgeranyl diphosphate C20H33O7P2 + Isopentenyl diphosphate => All trans Pentaprenyl diphosphate C25H41O7P2 + Diphosphate  (cytosol)

10. Trans-hexaprenyltranstransferase (HEXTT), EC 2.5.1.-
   All trans Hexaprenyl diphosphate C30H49O7P2 + Isopentenyl diphosphate => All-trans-Heptaprenyl diphosphate + Diphosphate  (cytosol)